Methylglyoxal Metabolism in an organism or community that the file does not name
Subsystem of SRR9219937.asm1 (Gibbons-Lab/2021_microbiome_course_data), a genome-scale metabolic model of an organism or community that the file does not name. It holds 8 reactions and 18 genes.
The model file names no subsystems; reactions are grouped by the subsystem or pathway that their identifiers have in BiGG, VMH, KEGG or MetaCyc, so a group may be only a fragment of its pathway.

reaction | equation | compartment | EC | gene rule | PMID
Aminoacetone:oxygen oxidoreductase(deaminating)(flavin-containing) | Aminoacetone + H2O + O2 => Hydrogen peroxide + Methylglyoxal + Ammonium | cytosol | 1.4.3.21, 1.4.3.4, 1.4.3.6 | k141_207_17 | -
Aldose reductase (methylglyoxal) | H+ + Methylglyoxal + NADPH => Acetol cytosol + NADP+ | cytosol | 1.1.1.- | k141_102_48 or k141_106_148 or k141_156_64 or k141_156_73 or k141_180_16 or k141_194_39 or k141_196_24 or k141_1_29 or k141_217_20 or k141_73_2 | -
Glyoxalase III | H2O + Methylglyoxal => H+ + D-Lactate | cytosol | 4.2.1.130 | k141_169_2 | -
D-Lactaldehyde:NAD+ 1-oxidoreductase | H+ + Methylglyoxal + NADH => D-Lactaldehyde + NAD+ | cytosol | 1.1.1.78, 1.1.1.79 | k141_156_73 or k141_1_95 or k141_217_20 | -
Lacaldehyde reductase (R-propane-1,2-diol forming) | H+ + D-Lactaldehyde + NADH <=> (R)-Propane-1,2-diol + NAD+ | cytosol | 1.1.1.77 | k141_156_73 or k141_217_53 | -
Lactoylglutathione lyase | Reduced glutathione + Methylglyoxal => (R)-S-Lactoylglutathione | cytosol | 4.4.1.5 | k141_102_15 or k141_169_2 or k141_196_250 | -
Hydroxyacylglutathione hydrolase | H2O + (R)-S-Lactoylglutathione => Reduced glutathione + H+ + D-Lactate | cytosol | 3.1.2.6 | k141_169_2 or k141_73_7 | -
Methylglyoxal synthase | Dihydroxyacetone phosphate => Methylglyoxal + Phosphate | cytosol | 4.2.3.3 | k141_38_146 (can also be spontaneous) | -

Genes: k141_207_17, k141_102_48, k141_106_148, k141_156_64, k141_156_73, k141_180_16, k141_194_39, k141_196_24, k141_1_29, k141_217_20, k141_73_2, k141_169_2, k141_73_7, k141_1_95, k141_217_53, k141_102_15, k141_196_250, k141_38_146